Peptidoglycan biosynthesis - Francisella orientalis LADL 07-285A
KEGG pathway fnl00550
Organism: Francisella orientalis LADL 07-285A (Prokaryotes > Bacteria > other Gammaproteobacteria > Francisella)
Genes are placed on KEGG's reference pathway by orthology. The organism may not use every step.
Class: Metabolism > Glycan biosynthesis and metabolism

[Reactions]
* UDP-N-acetyl-alpha-D-glucosamine => UDP-N-acetyl-3-(1-carboxyvinyl)-D-glucosamine. Phosphoenolpyruvate + UDP-N-acetyl-alpha-D-glucosamine <=> UDP-N-acetyl-3-(1-carboxyvinyl)-D-glucosamine + Orthophosphate (R00660, EC 2.5.1.7). Catalysed by UDP-N-acetylglucosamine 1-carboxyvinyltransferase: M973_02680.
* UDP-N-acetyl-3-(1-carboxyvinyl)-D-glucosamine => UDP-N-acetylmuramate. UDP-N-acetylmuramate + NAD+ <=> UDP-N-acetyl-3-(1-carboxyvinyl)-D-glucosamine + NADH + H+ (R03191, EC 1.3.1.98). Catalysed by UDP-N-acetylmuramate dehydrogenase: murB (M973_02685).
* UDP-N-acetylmuramate => UDP-N-acetylmuramoyl-L-alanine. ATP + UDP-N-acetylmuramate + L-Alanine <=> ADP + Orthophosphate + UDP-N-acetylmuramoyl-L-alanine (R03193, EC 6.3.2.8). Catalysed by UDP-N-acetylmuramate--alanine ligase: M973_00670.
* UDP-N-acetylmuramoyl-L-alanine => UDP-N-acetylmuramoyl-L-alanyl-D-glutamate. ATP + UDP-N-acetylmuramoyl-L-alanine + D-Glutamate <=> ADP + Orthophosphate + UDP-N-acetylmuramoyl-L-alanyl-D-glutamate (R02783, EC 6.3.2.9). Catalysed by UDP-N-acetylmuramoylalanine--D-glutamate ligase: M973_03220.
* UDP-N-acetylmuramoyl-L-alanyl-gamma-D-glutamyl-L-lysine + D-Alanyl-D-alanine => UDPMurNAc(oyl-L-Ala-D-gamma-Glu-L-Lys-D-Ala-D-Ala). ATP + UDP-N-acetylmuramoyl-L-alanyl-gamma-D-glutamyl-L-lysine + D-Alanyl-D-alanine <=> ADP + Orthophosphate + UDPMurNAc(oyl-L-Ala-D-gamma-Glu-L-Lys-D-Ala-D-Ala) (R04573, EC 6.3.2.10). Catalysed by UDP-N-acetylmuramoyl-tripeptide--D-alanyl-D-alanine ligase: M973_03095.
* UDPMurNAc(oyl-L-Ala-D-gamma-Glu-L-Lys-D-Ala-D-Ala) + di-trans,poly-cis-Undecaprenyl phosphate => MurAc(oyl-L-Ala-D-gamma-Glu-L-Lys-D-Ala-D-Ala)-diphospho-undecaprenol. UDPMurNAc(oyl-L-Ala-D-gamma-Glu-L-Lys-D-Ala-D-Ala) + di-trans,poly-cis-Undecaprenyl phosphate <=> UMP + MurAc(oyl-L-Ala-D-gamma-Glu-L-Lys-D-Ala-D-Ala)-diphospho-undecaprenol (R05629, EC 2.7.8.13). Catalysed by phospho-N-acetylmuramoyl-pentapeptide-transferase: mraY (M973_03215).
* MurAc(oyl-L-Ala-D-gamma-Glu-L-Lys-D-Ala-D-Ala)-diphospho-undecaprenol => Undecaprenyl-diphospho-N-acetylmuramoyl-(N-acetylglucosamine)-L-alanyl-gamma-D-glutamyl-L-lysyl-D-alanyl-D-alanine. MurAc(oyl-L-Ala-D-gamma-Glu-L-Lys-D-Ala-D-Ala)-diphospho-undecaprenol + UDP-N-acetyl-alpha-D-glucosamine <=> Undecaprenyl-diphospho-N-acetylmuramoyl-(N-acetylglucosamine)-L-alanyl-gamma-D-glutamyl-L-lysyl-D-alanyl-D-alanine + UDP (R05662, EC 2.4.1.227). Catalysed by UDP-N-acetylglucosamine--N-acetylmuramyl-(pentapeptide) pyrophosphoryl-undecaprenol N-acetylglucosamine transferase: M973_06850.
* UDP-N-acetylmuramoyl-L-alanyl-D-glutamate => UDP-N-acetylmuramoyl-L-alanyl-gamma-D-glutamyl-meso-2,6-diaminopimelate. ATP + UDP-N-acetylmuramoyl-L-alanyl-D-glutamate + meso-2,6-Diaminoheptanedioate <=> ADP + Orthophosphate + UDP-N-acetylmuramoyl-L-alanyl-gamma-D-glutamyl-meso-2,6-diaminopimelate (R02788, EC 6.3.2.13). Catalysed by UDP-N-acetylmuramoyl-L-alanyl-D-glutamate--2,6-diaminopimelate ligase: M973_03085.
* UDP-N-acetylmuramoyl-L-alanyl-gamma-D-glutamyl-meso-2,6-diaminopimelate + D-Alanyl-D-alanine => UDP-N-acetylmuramoyl-L-alanyl-D-glutamyl-6-carboxy-L-lysyl-D-alanyl-D-alanine. ATP + UDP-N-acetylmuramoyl-L-alanyl-gamma-D-glutamyl-meso-2,6-diaminopimelate + D-Alanyl-D-alanine <=> ADP + Orthophosphate + UDP-N-acetylmuramoyl-L-alanyl-D-glutamyl-6-carboxy-L-lysyl-D-alanyl-D-alanine (R04617, EC 6.3.2.10). Catalysed by UDP-N-acetylmuramoyl-tripeptide--D-alanyl-D-alanine ligase: M973_03095.
* UDP-N-acetylmuramoyl-L-alanyl-D-glutamyl-6-carboxy-L-lysyl-D-alanyl-D-alanine + di-trans,poly-cis-Undecaprenyl phosphate => Undecaprenyl-diphospho-N-acetylmuramoyl-L-alanyl-D-glutamyl-meso-2,6-diaminopimeloyl-D-alanyl-D-alanine. UDP-N-acetylmuramoyl-L-alanyl-D-glutamyl-6-carboxy-L-lysyl-D-alanyl-D-alanine + di-trans,poly-cis-Undecaprenyl phosphate <=> UMP + Undecaprenyl-diphospho-N-acetylmuramoyl-L-alanyl-D-glutamyl-meso-2,6-diaminopimeloyl-D-alanyl-D-alanine (R05630, EC 2.7.8.13). Catalysed by phospho-N-acetylmuramoyl-pentapeptide-transferase: mraY.
* Undecaprenyl-diphospho-N-acetylmuramoyl-L-alanyl-D-glutamyl-meso-2,6-diaminopimeloyl-D-alanyl-D-alanine => Undecaprenyl-diphospho-N-acetylmuramoyl-(N-acetylglucosamine)-L-alanyl-D-glutamyl-meso-2,6-diaminopimeloyl-D-alanyl-D-alanine. Undecaprenyl-diphospho-N-acetylmuramoyl-L-alanyl-D-glutamyl-meso-2,6-diaminopimeloyl-D-alanyl-D-alanine + UDP-N-acetyl-alpha-D-glucosamine <=> Undecaprenyl-diphospho-N-acetylmuramoyl-(N-acetylglucosamine)-L-alanyl-D-glutamyl-meso-2,6-diaminopimeloyl-D-alanyl-D-alanine + UDP (R05032, EC 2.4.1.227). Catalysed by UDP-N-acetylglucosamine--N-acetylmuramyl-(pentapeptide) pyrophosphoryl-undecaprenol N-acetylglucosamine transferase: M973_06850.
* UDP-N-acetyl-3-(1-carboxyvinyl)-D-glucosamine => UDP-N-acetylmuramate. UDP-N-acetylmuramate + NADP+ <=> UDP-N-acetyl-3-(1-carboxyvinyl)-D-glucosamine + NADPH + H+ (R03192, EC 1.3.1.98). Catalysed by UDP-N-acetylmuramate dehydrogenase: murB.
* D-Alanine <=> D-Alanyl-D-alanine. ATP + 2 D-Alanine <=> ADP + Orthophosphate + D-Alanyl-D-alanine (R01150, EC 6.3.2.4). Catalysed by D-alanine-D-alanine ligase: M973_01100.
* trans,trans-Farnesyl diphosphate => di-trans,poly-cis-Undecaprenyl diphosphate. trans,trans-Farnesyl diphosphate + 8 Isopentenyl diphosphate <=> di-trans,poly-cis-Undecaprenyl diphosphate + 8 Diphosphate (R06447, EC 2.5.1.31). Catalysed by undecaprenyl diphosphate synthase: M973_01490.

[Other genes on the map]
* M973_03570: cell division protein [K03587; EC 3.4.16.4]
* M973_05690: D-alanyl-D-alanine carboxypeptidase [K07258; EC 3.4.16.4]
* M973_05730: serine-type D-Ala-D-Ala carboxypeptidase [K07259; EC 3.4.16.4, 3.4.21.-]
* M973_06165: beta-lactamase [K21469; EC 3.4.16.4]
* M973_06055: D-alanyl-D-alanine carboxypeptidase [K07260; EC 3.4.17.14]
